Pathway: Quorum sensing - Synechocystis sp. PCC 7338
KEGG pathway synh02024
Organism: Synechocystis sp. PCC 7338 (Prokaryotes > Bacteria > Cyanobacteriota > Synechocystis)
Derived from the reference map by orthology, which does not show that the pathway is active here.
Only part of this genome's gene assignments is listed here.
Class: Cellular Processes > Cellular community - prokaryotes

## Genes
  HTZ78_00905: glutamate decarboxylase [K01580; EC 4.1.1.15]
  trpE (HTZ78_05700): anthranilate synthase component I [K01657; EC 4.1.3.27]
  HTZ78_08295: aminodeoxychorismate/anthranilate synthase component II [K01658; EC 4.1.3.27]
  HTZ78_02670: ABC transporter permease [K02034]
  secA (HTZ78_05250): preprotein translocase subunit SecA [K03070; EC 7.4.2.8]
  secE (HTZ78_12805): preprotein translocase subunit SecE [K03073]
  secG (HTZ78_02545): preprotein translocase subunit SecG [K03075]
  secY (HTZ78_11810): preprotein translocase subunit SecY [K03076]
  ffh (HTZ78_11225): signal recognition particle subunit SRP54 [K03106; EC 3.6.5.4]
  ftsY (HTZ78_08380): fused signal recognition particle receptor [K03110]
  yidC (HTZ78_15685): YidC/Oxa1 family membrane protein insertase [K03217]
  ribD (HTZ78_02025): diaminohydroxyphosphoribosylaminopyrimidine deaminase / 5-amino-6-(5-phosphoribosylamino)uracil reductase [K11752; EC 3.5.4.26, 1.1.1.193]
